A KEGG organism pathway
Organism: Pseudomonas sp. AN-1 (Prokaryotes > Bacteria > other Gammaproteobacteria > Pseudomonas)
Derived from the reference map by orthology, which does not show that the pathway is active here.
Only part of this genome's gene assignments is listed here.

[Reaction sequence 1]
1. GTP => Formamidopyrimidine nucleoside triphosphate. GTP + H2O <=> Formamidopyrimidine nucleoside triphosphate (R00428, EC 3.5.4.16). Catalysed by GTP cyclohydrolase IA: folE (SK095_01125), folE (SK095_11245); GTP cyclohydrolase IB: folE2 (SK095_14525).
2. Formamidopyrimidine nucleoside triphosphate => 2,5-Diaminopyrimidine nucleoside triphosphate. Formamidopyrimidine nucleoside triphosphate + H2O <=> 2,5-Diaminopyrimidine nucleoside triphosphate + Formate (R05046, EC 3.5.4.16). Catalysed by GTP cyclohydrolase IA: folE; GTP cyclohydrolase IB: folE2.
3. 2,5-Diaminopyrimidine nucleoside triphosphate <=> 2,5-Diamino-6-(5'-triphosphoryl-3',4'-trihydroxy-2'-oxopentyl)-amino-4-oxopyrimidine (R05048, EC 3.5.4.16). Catalysed by GTP cyclohydrolase IA: folE; GTP cyclohydrolase IB: folE2.
4. 2,5-Diamino-6-(5'-triphosphoryl-3',4'-trihydroxy-2'-oxopentyl)-amino-4-oxopyrimidine => 7,8-Dihydroneopterin 3'-triphosphate. 7,8-Dihydroneopterin 3'-triphosphate + H2O <=> 2,5-Diamino-6-(5'-triphosphoryl-3',4'-trihydroxy-2'-oxopentyl)-amino-4-oxopyrimidine (R04639, EC 3.5.4.16). Catalysed by GTP cyclohydrolase IA: folE; GTP cyclohydrolase IB: folE2.
5. 7,8-Dihydroneopterin 3'-triphosphate => 6-Carboxy-5,6,7,8-tetrahydropterin. 7,8-Dihydroneopterin 3'-triphosphate + H2O <=> 6-Carboxy-5,6,7,8-tetrahydropterin + Acetaldehyde + Triphosphate (R09959, EC 4.1.2.50). Catalysed by 6-pyruvoyltetrahydropterin/6-carboxytetrahydropterin synthase: queD (SK095_07375), SK095_14550.
6. 6-Carboxy-5,6,7,8-tetrahydropterin => 7-Carboxy-7-carbaguanine. 6-Carboxy-5,6,7,8-tetrahydropterin <=> 7-Carboxy-7-carbaguanine + Ammonia (R10002, EC 4.3.99.3). Catalysed by 7-carboxy-7-deazaguanine synthase: queE (SK095_09885).
7. 7-Carboxy-7-carbaguanine => 7-Cyano-7-carbaguanine. 2 ATP + Ammonia + 7-Carboxy-7-carbaguanine <=> 2 AMP + 2 Diphosphate + 7-Cyano-7-carbaguanine (R09978, EC 6.3.4.20). Catalysed by 7-cyano-7-deazaguanine synthase: queC (SK095_09880).
8. 7-Cyano-7-carbaguanine => 7-Aminomethyl-7-carbaguanine. 7-Aminomethyl-7-carbaguanine + 2 NADP+ <=> 7-Cyano-7-carbaguanine + 2 NADPH + 2 H+ (R07605, EC 1.7.1.13). Catalysed by 7-cyano-7-deazaguanine reductase: queF (SK095_06680).

[Reaction sequence 2]
1. GTP => (8S)-3',8-Cyclo-7,8-dihydroguanosine 5'-triphosphate. GTP + S-Adenosyl-L-methionine + Reduced acceptor <=> (8S)-3',8-Cyclo-7,8-dihydroguanosine 5'-triphosphate + 5'-Deoxyadenosine + L-Methionine + Acceptor (R09394, EC 4.1.99.22). Catalysed by GTP 3',8-cyclase: moaA (SK095_11190).
2. (8S)-3',8-Cyclo-7,8-dihydroguanosine 5'-triphosphate => Precursor Z. (8S)-3',8-Cyclo-7,8-dihydroguanosine 5'-triphosphate + H2O <=> Precursor Z + Diphosphate (R11372, EC 4.6.1.17). Catalysed by cyclic pyranopterin monophosphate synthase: moaC (SK095_11205).
3. Precursor Z => Molybdopterin. Precursor Z + 2 Thiocarboxy-[sulfur-carrier protein] <=> Molybdopterin + 2 Sulfur-carrier protein (R09395, EC 2.8.1.12). Catalysed by molybdopterin synthase catalytic subunit: moaE (SK095_11195).
4. Molybdopterin => Adenylated molybdopterin. ATP + Molybdopterin <=> Diphosphate + Adenylated molybdopterin (R09726, EC 2.7.7.75). Catalysed by molybdopterin adenylyltransferase: moaB (SK095_09250).
5. Adenylated molybdopterin => Molybdoenzyme molybdenum cofactor. Adenylated molybdopterin + Molybdate <=> Molybdoenzyme molybdenum cofactor + AMP + H2O (R09735, EC 2.10.1.1). Catalysed by molybdopterin molybdotransferase: SK095_09245.

[Reaction sequence 3 (genes listed for only part of it)]
1. GTP => Formamidopyrimidine nucleoside triphosphate. Reaction R00428 (folE, folE2), as in step 1 of reaction sequence 1.
2. Formamidopyrimidine nucleoside triphosphate => 2,5-Diaminopyrimidine nucleoside triphosphate. Reaction R05046 (folE, folE2), as in step 2 of reaction sequence 1.
3. 2,5-Diaminopyrimidine nucleoside triphosphate => 2,5-Diamino-6-(5'-triphosphoryl-3',4'-trihydroxy-2'-oxopentyl)-amino-4-oxopyrimidine. Reaction R05048 (folE, folE2), as in step 3 of reaction sequence 1.
4. 2,5-Diamino-6-(5'-triphosphoryl-3',4'-trihydroxy-2'-oxopentyl)-amino-4-oxopyrimidine => 7,8-Dihydroneopterin 3'-triphosphate. Reaction R04639 (folE, folE2), as in step 4 of reaction sequence 1.
5. 7,8-Dihydroneopterin 3'-triphosphate => Dihydroneopterin phosphate. Reaction R04638.
6. Dihydroneopterin phosphate => 7,8-Dihydroneopterin. Reaction R04621.
7. 7,8-Dihydroneopterin => 6-(Hydroxymethyl)-7,8-dihydropterin. 7,8-Dihydroneopterin <=> Glycolaldehyde + 6-(Hydroxymethyl)-7,8-dihydropterin (R03504, EC 4.1.2.25). Catalysed by 7,8-dihydroneopterin aldolase/epimerase/oxygenase: folB (SK095_16140).
8. 6-(Hydroxymethyl)-7,8-dihydropterin => 6-Hydroxymethyl-7,8-dihydropterin diphosphate. ATP + 6-(Hydroxymethyl)-7,8-dihydropterin <=> AMP + 6-Hydroxymethyl-7,8-dihydropterin diphosphate (R03503, EC 2.7.6.3). Catalysed by 2-amino-4-hydroxy-6-hydroxymethyldihydropteridine diphosphokinase: folK (SK095_12445), folK (SK095_16145).
9. From the product of step 7: 6-(Hydroxymethyl)-7,8-dihydropterin => Dihydropteroate. 6-(Hydroxymethyl)-7,8-dihydropterin + 4-Aminobenzoate <=> Dihydropteroate + H2O (R03066, EC 2.5.1.15). Catalysed by dihydropteroate synthase: folP (SK095_12550).
10. From the product of step 8: 6-Hydroxymethyl-7,8-dihydropterin diphosphate => Dihydropteroate. 6-Hydroxymethyl-7,8-dihydropterin diphosphate + 4-Aminobenzoate <=> Diphosphate + Dihydropteroate (R03067, EC 2.5.1.15). Catalysed by dihydropteroate synthase: folP.
11. Dihydropteroate => Dihydrofolate. ATP + Dihydropteroate + L-Glutamate <=> ADP + Orthophosphate + Dihydrofolate (R02237, EC 6.3.2.12, 6.3.2.17). Catalysed by dihydrofolate synthase / folylpolyglutamate synthase: folC (SK095_09085).
12. Dihydrofolate <=> Tetrahydrofolate. Tetrahydrofolate + NAD+ <=> Dihydrofolate + NADH + H+ (R00936, EC 1.5.1.3). Catalysed by dihydrofolate reductase: SK095_17260; dihydromonapterin reductase / dihydrofolate reductase: folM (SK095_11240). Alternatively: Tetrahydrofolate + NADP+ <=> Dihydrofolate + NADPH + H+ (R00939, EC 1.5.1.3). Catalysed by dihydrofolate reductase: SK095_17260; dihydromonapterin reductase / dihydrofolate reductase: folM.

[Further reactions]
  GTP => 2,5-Diamino-6-(5-phospho-D-ribosylamino)pyrimidin-4(3H)-one. GTP + 4 H2O <=> Formate + 2,5-Diamino-6-(5-phospho-D-ribosylamino)pyrimidin-4(3H)-one + 2 Orthophosphate (R00425, EC 3.5.4.25). Catalysed by GTP cyclohydrolase II: ribA (SK095_13795); 3,4-dihydroxy 2-butanone 4-phosphate synthase / GTP cyclohydrolase II: SK095_06465, ribBA (SK095_16705).
  7,8-Dihydroneopterin 3'-triphosphate => 6-Pyruvoyltetrahydropterin. 7,8-Dihydroneopterin 3'-triphosphate <=> 6-Pyruvoyltetrahydropterin + Triphosphate (R04286, EC 4.2.3.12). Catalysed by 6-pyruvoyltetrahydropterin/6-carboxytetrahydropterin synthase: queD, SK095_14550.
  7,8-Dihydroneopterin 3'-triphosphate <=> 7,8-Dihydromonapterin 3'-triphosphate (R11082, EC 5.1.99.7). Catalysed by D-erythro-7,8-dihydroneopterin triphosphate epimerase: folX (SK095_11250).
  7,8-Dihydroneopterin => 7,8-Dihydroxanthopterin. 7,8-Dihydroneopterin + Oxygen <=> 7,8-Dihydroxanthopterin + Formate + Glycolaldehyde (R11037, EC 1.13.11.81). Catalysed by 7,8-dihydroneopterin aldolase/epimerase/oxygenase: folB.
  7,8-Dihydroneopterin <=> 7,8-Dihydromonapterin (R11073, EC 5.1.99.8). Catalysed by 7,8-dihydroneopterin aldolase/epimerase/oxygenase: folB.
  7,8-Dihydromonapterin => 5,6,7,8-Tetrahydromonapterin. 5,6,7,8-Tetrahydromonapterin + NADP+ <=> 7,8-Dihydromonapterin + NADPH + H+ (R11019, EC 1.5.1.50). Catalysed by dihydromonapterin reductase / dihydrofolate reductase: folM.
  Dihydrofolate <=> Folate. Dihydrofolate + NAD+ <=> Folate + NADH + H+ (R02235, EC 1.5.1.3). Catalysed by dihydrofolate reductase: SK095_17260.
  Folate => Tetrahydrofolate. Tetrahydrofolate + 2 NAD+ <=> Folate + 2 NADH + 2 H+ (R00937, EC 1.5.1.3). Catalysed by dihydrofolate reductase: SK095_17260.
  Tetrahydrofolate <=> THF-L-glutamate. ATP + Tetrahydrofolate + L-Glutamate <=> ADP + Orthophosphate + THF-L-glutamate (R00942, EC 6.3.2.17). Catalysed by dihydrofolate synthase / folylpolyglutamate synthase: folC.
  Folate => Tetrahydrofolate. Tetrahydrofolate + 2 NADP+ <=> Folate + 2 NADPH + 2 H+ (R00940, EC 1.5.1.3). Catalysed by dihydrofolate reductase: SK095_17260.
  Dihydrofolate <=> Folate. Dihydrofolate + NADP+ <=> Folate + NADPH + H+ (R02236, EC 1.5.1.3). Catalysed by dihydrofolate reductase: SK095_17260.
  4a-Hydroxytetrahydrobiopterin => Dihydrobiopterin. 4a-Hydroxytetrahydrobiopterin <=> Dihydrobiopterin + H2O (R04734, EC 4.2.1.96). Catalysed by 4a-hydroxytetrahydrobiopterin dehydratase: SK095_04595.
  7,8-Dihydrobiopterin => Tetrahydrobiopterin. Tetrahydrobiopterin + NADP+ <=> 7,8-Dihydrobiopterin + NADPH + H+ (R11765, EC 1.5.1.3). Catalysed by dihydrofolate reductase: SK095_17260.
  Chorismate => 4-Amino-4-deoxychorismate. Chorismate + L-Glutamine <=> 4-Amino-4-deoxychorismate + L-Glutamate (R01716, EC 2.6.1.85). Catalysed by para-aminobenzoate synthetase component I: pabB (SK095_08085).
  4-Amino-4-deoxychorismate => 4-Aminobenzoate. 4-Amino-4-deoxychorismate <=> 4-Aminobenzoate + Pyruvate (R05553, EC 4.1.3.38). Catalysed by 4-amino-4-deoxychorismate lyase: pabC (SK095_01035).
  THF-polyglutamate <=> THF-polyglutamate. ATP + THF-polyglutamate(n) + L-Glutamate <=> ADP + Orthophosphate + THF-polyglutamate(n+1) (R04241, EC 6.3.2.17). Catalysed by dihydrofolate synthase / folylpolyglutamate synthase: folC.

The pathway described above: Folate biosynthesis - Pseudomonas sp. AN-1
KEGG pathway psao00790
Class: Metabolism > Metabolism of cofactors and vitamins

[Modules complete in this genome]
  Molybdenum cofactor biosynthesis, GTP => molybdenum cofactor (M00880)
  PreQ1 biosynthesis, GTP => 7-Aminomethyl-7-deazaguanine (M00988)
